Glutamate metabolism in Saccharomyces cerevisiae S288C
Subsystem of The Consensus Genome-Scale Metabolic Model of Yeast (kaistsystemsbiology/MEResource), a genome-scale metabolic model of Saccharomyces cerevisiae S288C. It holds 9 reactions and 12 genes.
The model file names no subsystems; reactions are grouped by the subsystem or pathway that their identifiers have in BiGG, VMH, KEGG or MetaCyc, so a group may be only a fragment of its pathway.

- 1-pyrroline-5-carboxylate + 2 H2O + NAD => H+ + L-glutamate + NADH in the mitochondrion. 1-pyrroline-5-carboxylate dehydrogenase (EC 1.2.1.88), encoded by PUT2. PMID 387737. KEGG R00707; MetaNetX MNXR102301.
- ATP + L-glutamate + tRNA(Glu) => AMP + diphosphate + Glu-tRNA(Glu) in the mitochondrion. glutamyl-tRNA synthetase (EC 6.1.1.17), encoded by MSE1. PMID 7607232. KEGG R05578; MetaNetX MNXR100295.
- glutathione disulfide + H+ + NADPH => 2 glutathione + NADP(+) in the mitochondrion. glutathione oxidoreductase (EC 1.8.1.7), encoded by GRX5 and GLR1. PMID 14672937. KEGG R00115; MetaNetX MNXR100098.
- H+ + L-glutamate => CO2 + gamma-aminobutyrate in the cytoplasm. glutamate decarboxylase (EC 4.1.1.15), encoded by GAD1. PMID 11031268. KEGG R00261; MetaNetX MNXR95942.
- H2O + L-glutamate + NAD => 2-oxoglutarate + ammonium + H+ + NADH in the cytoplasm. glutamate dehydrogenase (NAD) (EC 1.4.1.2), encoded by GDH2. PMID 14554197. KEGG R00243; MetaNetX MNXR100085.
- 2-oxoglutarate + ammonium + H+ + NADPH => H2O + L-glutamate + NADP(+) in the cytoplasm. glutamate dehydrogenase (NADP) (EC 1.4.1.4), encoded by GDH3 or GDH1. KEGG R00248; MetaNetX MNXR100086.
- ammonium + ATP + L-glutamate => ADP + H+ + L-glutamine + phosphate in the cytoplasm. glutamine synthetase (EC 6.3.1.2), encoded by GLN1. PMID 9611819. KEGG R00253; MetaNetX MNXR100024.
- 2-oxoglutarate + H+ + L-glutamine + NADH => 2 L-glutamate + NAD in the cytoplasm. glutamate synthase (NADH2) (EC 1.4.1.14), encoded by GLT1. PMID 9657994. KEGG R00093; MetaNetX MNXR100289.
- H2O + L-glutamine => ammonium + L-glutamate in the cytoplasm. glutaminase, encoded by SNO3 or SNO2. PMID 3309138. KEGG R00256; MetaNetX MNXR100030.

Genes: PUT2, GAD1, GDH2, GDH3, GDH1, GLT1, SNO3, SNO2, GLN1, MSE1, GRX5, GLR1